A KEGG organism pathway
Organism: Prochlorococcus sp. MIT 0604 (Prokaryotes > Bacteria > Cyanobacteriota > Prochlorococcus)
Derived from the reference map by orthology, which does not show that the pathway is active here.

[Reaction sequence 1]
Step 1: Sulfate => Adenylyl sulfate. ATP + Sulfate <=> Diphosphate + Adenylyl sulfate (R00529, EC 2.7.7.4). Catalysed by sulfate adenylyltransferase: EW14_0271.
Step 2: Adenylyl sulfate => 3'-Phosphoadenylyl sulfate. ATP + Adenylyl sulfate <=> ADP + 3'-Phosphoadenylyl sulfate (R00509, EC 2.7.1.25). Catalysed by adenylylsulfate kinase: EW14_0209.
Step 3: 3'-Phosphoadenylyl sulfate => Sulfite. Thioredoxin + 3'-Phosphoadenylyl sulfate <=> Thioredoxin disulfide + Sulfite + Adenosine 3',5'-bisphosphate (R02021, EC 1.8.4.8). Catalysed by phosphoadenosine phosphosulfate reductase: EW14_0101.
Step 4: Sulfite => Hydrogen sulfide. Hydrogen sulfide + 6 Oxidized ferredoxin + 3 H2O <=> Sulfite + 6 Reduced ferredoxin + 6 H+ (R00859, EC 1.8.7.1). Catalysed by sulfite reductase (ferredoxin): EW14_0847.

[Further reactions]
* Hydrogen sulfide => L-Cysteine. O-Acetyl-L-serine + Hydrogen sulfide <=> L-Cysteine + Acetate (R00897, EC 2.5.1.47). Catalysed by cysteine synthase: EW14_0149, EW14_0444.

The pathway described above: Sulfur cycle - Prochlorococcus sp. MIT 0604
KEGG pathway prc01320
Class: Pathway map

[Modules complete in this genome]
* Cysteine biosynthesis, serine => cysteine (M00021)
* Assimilatory sulfate reduction, sulfate => H2S (M00176)
